The Consensus Genome-Scale Metabolic Model of Yeast (hongzhonglu/digital_cell_course): Beta-alanine metabolism
Organism: Saccharomyces cerevisiae S288C
4 reactions and 3 genes.

1. aldehyde dehydrogenase (3-aminopropanal, NAD), EC 1.2.1.3
   3-aminopropanal + H2O + NAD -> beta-alanine + 2 H+ + NADH  (cytoplasm)
   Genes: HFD1 or ALD3 or ALD2
   Evidence: PMID 12586697

2. beta-alanine:2-oxoglutarate aminotransferase, EC 2.6.1.19, 2.6.1.55
   2-oxoglutarate + beta-alanine <-> L-glutamate + 3-oxopropanoate  (cytoplasm)
   Note: metabolites observed in metabolomics data (PR #156)

3. 3-Oxopropanoate:NAD+ oxidoreductase (decarboxylating, CoA-acetylating), EC 1.2.1.-, 1.2.1.18, 1.2.1.27
   coenzyme A + NAD + 3-oxopropanoate -> acetyl-CoA + carbon dioxide + NADH  (cytoplasm)
   Note: metabolites observed in metabolomics data (PR #156)

4. 3-Oxopropanoate:NADP+ oxidoreductase (decarboxylating, CoA-acetylating), EC 1.2.1.-, 1.2.1.18
   coenzyme A + NADP(+) + 3-oxopropanoate -> acetyl-CoA + carbon dioxide + NADPH  (cytoplasm)
   Note: metabolites observed in metabolomics data (PR #156)

Genes: HFD1, ALD3, ALD2